Pathway: Nucleotide metabolism - Lactococcus allomyrinae
KEGG pathway lact01232
Organism: Lactococcus allomyrinae (Prokaryotes > Bacteria > Bacilli > Lactococcus)
Projected from a reference pathway through KEGG orthologs, so not all of it need apply to this organism.
Class: Pathway map

Guanine ribonucleotide biosynthesis, IMP => GDP,GTP (module M00050, partly present):
Step 1: IMP => Xanthosine 5'-phosphate. IMP + NAD+ + H2O <=> Xanthosine 5'-phosphate + NADH + H+ (R01130, EC 1.1.1.205). Catalysed by IMP dehydrogenase: guaB (D7I46_11245).
Step 2: Xanthosine 5'-phosphate => GMP. ATP + Xanthosine 5'-phosphate + Ammonia <=> AMP + Diphosphate + GMP (R01230, EC 6.3.5.2). Catalysed by GMP synthase (glutamine-hydrolysing): D7I46_02520. Alternatively: ATP + Xanthosine 5'-phosphate + L-Glutamine + H2O <=> AMP + Diphosphate + GMP + L-Glutamate (R01231, EC 6.3.5.2). Catalysed by GMP synthase (glutamine-hydrolysing): D7I46_02520.
Step 3: GMP <=> GDP. ATP + GMP <=> ADP + GDP (R00332, EC 2.7.4.8). Catalysed by guanylate kinase: D7I46_07510.
Step 4: GDP <=> GTP. Reaction R00330. No gene is listed for this step.

Deoxyribonucleotide biosynthesis, ADP/GDP/CDP/UDP => dATP/dGTP/dCTP/dUTP (module M00053, partly present):
Step 1: ADP => dADP. dADP + Thioredoxin disulfide + H2O <=> Thioredoxin + ADP (R02017, EC 1.17.4.1). Catalysed by ribonucleoside-diphosphate reductase alpha chain: nrdE (D7I46_04690); ribonucleoside-diphosphate reductase beta chain: nrdF (D7I46_04695).
Step 2: dADP <=> dATP. Reaction R01137. No gene is listed for this step.
Step 3: New starting compound: GDP => dGDP. dGDP + Thioredoxin disulfide + H2O <=> GDP + Thioredoxin (R02019, EC 1.17.4.1). Catalysed by ribonucleoside-diphosphate reductase alpha chain: nrdE; ribonucleoside-diphosphate reductase beta chain: nrdF.
Step 4: dGDP <=> dGTP. Reaction R01857. No gene is listed for this step.
Step 5: New starting compound: CDP => dCDP. dCDP + Thioredoxin disulfide + H2O <=> Thioredoxin + CDP (R02024, EC 1.17.4.1). Catalysed by ribonucleoside-diphosphate reductase alpha chain: nrdE; ribonucleoside-diphosphate reductase beta chain: nrdF.
Step 6: dCDP <=> dCTP. Reaction R02326. No gene is listed for this step.
Step 7: New starting compound: UDP <=> dUDP. dUDP + Thioredoxin disulfide + H2O <=> Thioredoxin + UDP (R02018, EC 1.17.4.1). Catalysed by ribonucleoside-diphosphate reductase alpha chain: nrdE; ribonucleoside-diphosphate reductase beta chain: nrdF.
Step 8: dUDP <=> dUTP. Reaction R02331. No gene is listed for this step.

Pyrimidine deoxyribonucleotide biosynthesis, UDP => dTTP (module M00938, partly present):
Step 1: UDP <=> dUDP. Reaction R02018 (nrdE, nrdF), as in step 7 of module M00053.
Step 2: dUDP <=> dUTP. Reaction R02331. No gene is listed for this step.
Step 3: dUTP => dUMP. dUTP + H2O <=> dUMP + Diphosphate (R02100, EC 3.6.1.23). Catalysed by dUTP diphosphatase: D7I46_10925.
Step 4: dUMP => dTMP. dUMP + 5,10-Methylenetetrahydrofolate <=> Dihydrofolate + dTMP (R02101, EC 2.1.1.45). Catalysed by thymidylate synthase: D7I46_02210.
Step 5: dTMP => dTDP. ATP + dTMP <=> ADP + dTDP (R02094, EC 2.7.4.9). Catalysed by dTMP kinase: D7I46_12535.
Step 6: dTDP <=> dTTP. Reaction R02093. No gene is listed for this step.

Adenine ribonucleotide biosynthesis, IMP => ADP,ATP (module M00049, partly present):
Step 1: IMP => N6-(1,2-Dicarboxyethyl)-AMP. GTP + IMP + L-Aspartate <=> GDP + Orthophosphate + N6-(1,2-Dicarboxyethyl)-AMP (R01135, EC 6.3.4.4). Catalysed by adenylosuccinate synthase: D7I46_07765.
Step 2: N6-(1,2-Dicarboxyethyl)-AMP => AMP. N6-(1,2-Dicarboxyethyl)-AMP <=> Fumarate + AMP (R01083, EC 4.3.2.2). Catalysed by adenylosuccinate lyase: purB (D7I46_06065).
Step 3: AMP <=> ADP. ATP + AMP <=> 2 ADP (R00127, EC 2.7.4.3). Catalysed by adenylate kinase: D7I46_08410.
Step 4: ADP <=> ATP. Reaction R00331. No gene is listed for this step.

Pyrimidine ribonucleotide biosynthesis, UMP => UDP/UTP,CDP/CTP (module M00052, partly present):
Step 1: UMP <=> UDP. ATP + UMP <=> ADP + UDP (R00158, EC 2.7.4.22). Catalysed by uridylate kinase: D7I46_08010.
Step 2: UDP <=> UTP. Reaction R00156. No gene is listed for this step.
Step 3: UTP => CTP. ATP + UTP + Ammonia <=> ADP + Orthophosphate + CTP (R00571, EC 6.3.4.2). Catalysed by CTP synthase: D7I46_12780. Alternatively: ATP + UTP + L-Glutamine + H2O <=> ADP + Orthophosphate + CTP + L-Glutamate (R00573, EC 6.3.4.2). Catalysed by CTP synthase: D7I46_12780.
Step 4: CTP <=> CDP. Reaction R00570. No gene is listed for this step.

Further reactions:
- Adenosine => Inosine. Adenosine + H2O <=> Inosine + Ammonia (R01560, EC 3.5.4.4). Catalysed by adenosine deaminase: D7I46_11650.
- Inosine <=> Hypoxanthine. Inosine + Orthophosphate <=> Hypoxanthine + alpha-D-Ribose 1-phosphate (R01863, EC 2.4.2.1). Catalysed by purine-nucleoside phosphorylase: deoD (D7I46_05075).
- Guanosine <=> Guanine. Guanosine + Orthophosphate <=> Guanine + alpha-D-Ribose 1-phosphate (R02147, EC 2.4.2.1). Catalysed by purine-nucleoside phosphorylase: deoD.
- Adenine <=> AMP. AMP + Diphosphate <=> Adenine + 5-Phospho-alpha-D-ribose 1-diphosphate (R00190, EC 2.4.2.7). Catalysed by adenine phosphoribosyltransferase: D7I46_00555.
- Hypoxanthine => IMP. IMP + Diphosphate <=> Hypoxanthine + 5-Phospho-alpha-D-ribose 1-diphosphate (R01132, EC 2.4.2.8). Catalysed by hypoxanthine phosphoribosyltransferase: hpt (D7I46_02375), hpt (D7I46_10140).
- GMP => IMP. IMP + Ammonia + NADP+ <=> GMP + NADPH + H+ (R01134, EC 1.7.1.7). Catalysed by GMP reductase: guaC (D7I46_04060).
- Deoxyguanosine <=> Guanine. Deoxyguanosine + Orthophosphate <=> Guanine + 2-Deoxy-D-ribose 1-phosphate (R01969, EC 2.4.2.1). Catalysed by purine-nucleoside phosphorylase: deoD.
- Guanine => GMP. GMP + Diphosphate <=> Guanine + 5-Phospho-alpha-D-ribose 1-diphosphate (R01229, EC 2.4.2.22, 2.4.2.8). Catalysed by hypoxanthine phosphoribosyltransferase: hpt; xanthine phosphoribosyltransferase: D7I46_04025.
- dGMP <=> dGDP. ATP + dGMP <=> ADP + dGDP (R02090, EC 2.7.4.8). Catalysed by guanylate kinase: D7I46_07510.
- Uracil => UMP. UMP + Diphosphate <=> Uracil + 5-Phospho-alpha-D-ribose 1-diphosphate (R00966, EC 2.4.2.9). Catalysed by uracil phosphoribosyltransferase: D7I46_07650; pyrimidine operon attenuation protein / uracil phosphoribosyltransferase: pyrR (D7I46_05845).
- Uridine => UMP. ATP + Uridine <=> ADP + UMP (R00964, EC 2.7.1.48). Catalysed by uridine kinase: D7I46_06170.
- Uridine => UMP. GTP + Uridine <=> GDP + UMP (R00968, EC 2.7.1.48). Catalysed by uridine kinase: D7I46_06170.
- Uridine <=> Uracil. Uridine + Orthophosphate <=> Uracil + alpha-D-Ribose 1-phosphate (R01876, EC 2.4.2.2). Catalysed by pyrimidine-nucleoside phosphorylase: D7I46_02705.
- Cytidine => CMP. ATP + Cytidine <=> ADP + CMP (R00513, EC 2.7.1.48). Catalysed by uridine kinase: D7I46_06170.
- CMP <=> CDP. ATP + CMP <=> ADP + CDP (R00512, EC 2.7.4.25). Catalysed by CMP/dCMP kinase: D7I46_06295.
- Cytidine => CMP. GTP + Cytidine <=> GDP + CMP (R00517, EC 2.7.1.48). Catalysed by uridine kinase: D7I46_06170.
- Cytidine => Uridine. Cytidine + H2O <=> Uridine + Ammonia (R01878, EC 3.5.4.5). Catalysed by cytidine deaminase: D7I46_02720.
- Cytidine <=> Cytosine. Cytidine + Orthophosphate <=> Cytosine + alpha-D-Ribose 1-phosphate (R02296, EC 2.4.2.2). Catalysed by pyrimidine-nucleoside phosphorylase: D7I46_02705.
- dCMP => dUMP. dCMP + H2O <=> dUMP + Ammonia (R01663, EC 3.5.4.12). Catalysed by dCMP deaminase: D7I46_04080.
- dUMP => dUDP. ATP + dUMP <=> ADP + dUDP (R02098, EC 2.7.4.9). Catalysed by dTMP kinase: D7I46_12535.
- Deoxyuridine => dUMP. ATP + Deoxyuridine <=> ADP + dUMP (R02099, EC 2.7.1.21). Catalysed by thymidine kinase: D7I46_00340.
- dCMP <=> dCDP. ATP + dCMP <=> ADP + dCDP (R01665, EC 2.7.4.25). Catalysed by CMP/dCMP kinase: D7I46_06295.
- Deoxycytidine => Deoxyuridine. Deoxycytidine + H2O <=> Deoxyuridine + Ammonia (R02485, EC 3.5.4.5). Catalysed by cytidine deaminase: D7I46_02720.
- Thymidine => dTMP. ATP + Thymidine <=> ADP + dTMP (R01567, EC 2.7.1.21). Catalysed by thymidine kinase: D7I46_00340.
- Thymidine <=> Thymine. Thymidine + Orthophosphate <=> Thymine + 2-Deoxy-D-ribose 1-phosphate (R01570, EC 2.4.2.2). Catalysed by pyrimidine-nucleoside phosphorylase: D7I46_02705.
- Adenosine <=> Adenine. Adenosine + Orthophosphate <=> Adenine + alpha-D-Ribose 1-phosphate (R01561, EC 2.4.2.1). Catalysed by purine-nucleoside phosphorylase: deoD.
- Xanthine => Xanthosine 5'-phosphate. Xanthosine 5'-phosphate + Diphosphate <=> Xanthine + 5-Phospho-alpha-D-ribose 1-diphosphate (R02142, EC 2.4.2.22, 2.4.2.8). Catalysed by hypoxanthine phosphoribosyltransferase: hpt; xanthine phosphoribosyltransferase: D7I46_04025.
- Xanthosine <=> Xanthine. Xanthosine + Orthophosphate <=> Xanthine + alpha-D-Ribose 1-phosphate (R02297, EC 2.4.2.1). Catalysed by purine-nucleoside phosphorylase: deoD.
- ATP => dATP. ATP + Formate <=> dATP + CO2 + H2O (R11634, EC 1.1.98.6). Catalysed by ribonucleoside-triphosphate reductase (formate): D7I46_11540.
- GTP => dGTP. GTP + Formate <=> dGTP + CO2 + H2O (R11633, EC 1.1.98.6). Catalysed by ribonucleoside-triphosphate reductase (formate): D7I46_11540.
- UTP => dUTP. UTP + Formate <=> dUTP + CO2 + H2O (R11635, EC 1.1.98.6). Catalysed by ribonucleoside-triphosphate reductase (formate): D7I46_11540.
- CTP => dCTP. CTP + Formate <=> dCTP + CO2 + H2O (R11636, EC 1.1.98.6). Catalysed by ribonucleoside-triphosphate reductase (formate): D7I46_11540.
- XTP => Xanthosine 5'-phosphate. XTP + H2O <=> Xanthosine 5'-phosphate + Diphosphate (R02720, EC 3.6.1.66). Catalysed by XTP/dITP diphosphohydrolase: D7I46_04300.
- dITP => 2'-Deoxyinosine 5'-phosphate. dITP + H2O <=> 2'-Deoxyinosine 5'-phosphate + Diphosphate (R03531, EC 3.6.1.66). Catalysed by XTP/dITP diphosphohydrolase: D7I46_04300.
- Deoxyinosine <=> Hypoxanthine. Deoxyinosine + Orthophosphate <=> Hypoxanthine + 2-Deoxy-D-ribose 1-phosphate (R02748, EC 2.4.2.1). Catalysed by purine-nucleoside phosphorylase: deoD.
- dAMP <=> dADP. ATP + dAMP <=> ADP + dADP (R01547, EC 2.7.4.3). Catalysed by adenylate kinase: D7I46_08410.
- Deoxyadenosine => Deoxyinosine. Deoxyadenosine + H2O <=> Deoxyinosine + Ammonia (R02556, EC 3.5.4.4). Catalysed by adenosine deaminase: D7I46_11650.
- Deoxyadenosine <=> Adenine. Deoxyadenosine + Orthophosphate <=> Adenine + 2-Deoxy-D-ribose 1-phosphate (R02557, EC 2.4.2.1). Catalysed by purine-nucleoside phosphorylase: deoD.
